Metabolic pathways - Pseudomonas palleroniana (part 4 of 10)
KEGG pathway ppae01100
Organism: Pseudomonas palleroniana (Prokaryotes > Bacteria > other Gammaproteobacteria > Pseudomonas)
The steps and any description are KEGG's general ones. This genome's genes are matched to them by orthology.

[Histidine degradation, histidine => N-formiminoglutamate => glutamate (module M00045, complete in this genome)]
Step 5: N-Formyl-L-glutamate <=> L-Glutamate. N-Formyl-L-glutamate + H2O <=> Formate + L-Glutamate (R00525, EC 3.5.1.68). Catalysed by N-formylglutamate deformylase: hutG (LDL65_13070).

[NAD biosynthesis, aspartate => quinolinate => NAD (module M00115, complete in this genome)]
Step 1: L-Aspartate <=> Iminoaspartate. L-Aspartate + Oxygen <=> Iminoaspartate + Hydrogen peroxide (R00481, EC 1.4.3.16). Catalysed by L-aspartate oxidase: nadB (LDL65_18330).
Step 2: Iminoaspartate <=> Quinolinate. Quinolinate + 2 H2O + Orthophosphate <=> Iminoaspartate + Glycerone phosphate (R04292, EC 2.5.1.72). Catalysed by quinolinate synthase: nadA (LDL65_05050).
Step 3: Quinolinate <=> Nicotinate D-ribonucleotide. Nicotinate D-ribonucleotide + Diphosphate + CO2 <=> Quinolinate + 5-Phospho-alpha-D-ribose 1-diphosphate (R03348, EC 2.4.2.19). Catalysed by nicotinate-nucleotide pyrophosphorylase (carboxylating): nadC (LDL65_15305).
Step 4: Nicotinate D-ribonucleotide <=> Deamino-NAD+. ATP + Nicotinate D-ribonucleotide <=> Diphosphate + Deamino-NAD+ (R03005, EC 2.7.7.18). Catalysed by nicotinate-nucleotide adenylyltransferase: nadD (LDL65_07555).
Step 5: Deamino-NAD+ <=> NAD+. ATP + Deamino-NAD+ + Ammonia <=> AMP + Diphosphate + NAD+ (R00189, EC 6.3.1.5). Catalysed by NAD+ synthase: nadE (LDL65_13970), nadE (LDL65_22270).

[Coenzyme A biosynthesis, pantothenate => CoA (module M00120, complete in this genome)]
Step 1: Pantothenate <=> D-4'-Phosphopantothenate. ATP + Pantothenate <=> ADP + D-4'-Phosphopantothenate (R03018, EC 2.7.1.33). Catalysed by type III pantothenate kinase: LDL65_08180.
Step 2: D-4'-Phosphopantothenate <=> (R)-4'-Phosphopantothenoyl-L-cysteine. CTP + D-4'-Phosphopantothenate + L-Cysteine <=> CMP + Diphosphate + (R)-4'-Phosphopantothenoyl-L-cysteine (R04231, EC 6.3.2.5). Catalysed by phosphopantothenoylcysteine decarboxylase / phosphopantothenate---cysteine ligase: coaBC (LDL65_10375).
Step 3: (R)-4'-Phosphopantothenoyl-L-cysteine <=> Pantetheine 4'-phosphate. (R)-4'-Phosphopantothenoyl-L-cysteine <=> Pantetheine 4'-phosphate + CO2 (R03269, EC 4.1.1.36). Catalysed by phosphopantothenoylcysteine decarboxylase / phosphopantothenate---cysteine ligase: coaBC.
Step 4: Pantetheine 4'-phosphate <=> Dephospho-CoA. ATP + Pantetheine 4'-phosphate <=> Diphosphate + Dephospho-CoA (R03035, EC 2.7.7.3). Catalysed by pantetheine-phosphate adenylyltransferase: coaD (LDL65_09455).
Step 5: Dephospho-CoA <=> CoA. ATP + Dephospho-CoA <=> ADP + CoA (R00130, EC 2.7.1.24). Catalysed by dephospho-CoA kinase: coaE (LDL65_15275).

[Biotin biosynthesis, pimeloyl-ACP/CoA => biotin (module M00123, complete in this genome)]
Step 1: Pimeloyl-[acyl-carrier protein] <=> 8-Amino-7-oxononanoate. Pimeloyl-[acyl-carrier protein] + L-Alanine <=> 8-Amino-7-oxononanoate + Acyl-carrier protein + CO2 (R10124, EC 2.3.1.47). Catalysed by 8-amino-7-oxononanoate synthase: bioF (LDL65_08575).
Step 2: New starting compound: Pimeloyl-CoA <=> 8-Amino-7-oxononanoate. Pimeloyl-CoA + L-Alanine <=> 8-Amino-7-oxononanoate + CoA + CO2 (R03210, EC 2.3.1.47). Catalysed by 8-amino-7-oxononanoate synthase: bioF.
Step 3: 8-Amino-7-oxononanoate <=> 7,8-Diaminononanoate. S-Adenosyl-L-methionine + 8-Amino-7-oxononanoate <=> S-Adenosyl-4-methylthio-2-oxobutanoate + 7,8-Diaminononanoate (R03231, EC 2.6.1.62). Catalysed by adenosylmethionine---8-amino-7-oxononanoate aminotransferase: LDL65_09130.
Step 4: 7,8-Diaminononanoate <=> Dethiobiotin. ATP + 7,8-Diaminononanoate + CO2 <=> ADP + Orthophosphate + Dethiobiotin (R03182, EC 6.3.3.3). Catalysed by dethiobiotin synthetase: bioD (LDL65_08560).
Step 5: Dethiobiotin <=> Biotin. Dethiobiotin + Sulfur donor + 2 S-Adenosyl-L-methionine + 2 e- + 2 H+ <=> Biotin + 2 L-Methionine + 2 5'-Deoxyadenosine (R01078, EC 2.8.1.6). Catalysed by biotin synthase: bioB (LDL65_08580).

[Homoprotocatechuate degradation, homoprotocatechuate => 2-oxohept-3-enedioate (module M00533, complete in this genome)]
Step 1: 3,4-Dihydroxyphenylacetate <=> 2-Hydroxy-5-carboxymethylmuconate semialdehyde. 3,4-Dihydroxyphenylacetate + Oxygen <=> 2-Hydroxy-5-carboxymethylmuconate semialdehyde (R03303, EC 1.13.11.15). Catalysed by 3,4-dihydroxyphenylacetate 2,3-dioxygenase: hpaD (LDL65_00730).
Step 2: 2-Hydroxy-5-carboxymethylmuconate semialdehyde <=> 5-Carboxymethyl-2-hydroxymuconate. 2-Hydroxy-5-carboxymethylmuconate semialdehyde + NAD+ + H2O <=> 5-Carboxymethyl-2-hydroxymuconate + NADH + H+ (R04418, EC 1.2.1.60). Catalysed by 5-carboxymethyl-2-hydroxymuconic-semialdehyde dehydrogenase: hpaE (LDL65_00725).
Step 3: 5-Carboxymethyl-2-hydroxymuconate <=> 5-Carboxy-2-oxohept-3-enedioate (R04379, EC 5.3.3.10). Catalysed by 5-carboxymethyl-2-hydroxymuconate isomerase: LDL65_00735, LDL65_18825.
Step 4: 5-Carboxy-2-oxohept-3-enedioate <=> 2-Hydroxyhepta-2,4-dienedioate. 5-Carboxy-2-oxohept-3-enedioate <=> 2-Hydroxyhepta-2,4-dienedioate + CO2 (R04380, EC 4.1.1.68). Catalysed by 5-oxopent-3-ene-1,2,5-tricarboxylate decarboxylase / 2-hydroxyhepta-2,4-diene-1,7-dioate isomerase: LDL65_00715, LDL65_00720.
Step 5: 2-Hydroxyhepta-2,4-dienedioate <=> 2-Oxohept-3-enedioate. 2-Oxohept-3-enedioate <=> 2-Hydroxyhepta-2,4-dienedioate (R04134, EC 5.3.3.-). Catalysed by 5-oxopent-3-ene-1,2,5-tricarboxylate decarboxylase / 2-hydroxyhepta-2,4-diene-1,7-dioate isomerase: LDL65_00715, LDL65_00720.

[Galactonate degradation, De Ley-Doudoroff pathway, galactonate => glycerate-3P (module M00552, complete in this genome)]
Step 1: D-Galactonate <=> 2-Dehydro-3-deoxy-D-galactonate. D-Galactonate <=> 2-Dehydro-3-deoxy-D-galactonate + H2O (R03033, EC 4.2.1.6). Catalysed by galactonate dehydratase: dgoD (LDL65_11305), LDL65_23685.
Step 2: 2-Dehydro-3-deoxy-D-galactonate <=> 2-Dehydro-3-deoxy-6-phospho-D-galactonate. ATP + 2-Dehydro-3-deoxy-D-galactonate <=> ADP + 2-Dehydro-3-deoxy-6-phospho-D-galactonate (R03387, EC 2.7.1.58). Catalysed by 2-dehydro-3-deoxygalactonokinase: LDL65_11295.
Step 3: 2-Dehydro-3-deoxy-6-phospho-D-galactonate <=> D-Glyceraldehyde 3-phosphate. 2-Dehydro-3-deoxy-6-phospho-D-galactonate <=> Pyruvate + D-Glyceraldehyde 3-phosphate (R01064, EC 4.1.2.21). Catalysed by 2-dehydro-3-deoxyphosphogalactonate aldolase: LDL65_11300.
Step 4: D-Glyceraldehyde 3-phosphate <=> 3-Phospho-D-glyceroyl phosphate. Reaction R01061 (gap, LDL65_19145), as in step 5 of module M00003.
Step 5: 3-Phospho-D-glyceroyl phosphate <=> 3-Phospho-D-glycerate. Reaction R01512 (LDL65_09025), as in step 4 of module M00003.

[Arginine succinyltransferase pathway, arginine => glutamate (module M00879, complete in this genome)]
Step 1: L-Arginine <=> N2-Succinyl-L-arginine. Succinyl-CoA + L-Arginine <=> CoA + N2-Succinyl-L-arginine (R00832, EC 2.3.1.109). Catalysed by arginine N-succinyltransferase: astA (LDL65_04235), aruF (LDL65_04240).
Step 2: N2-Succinyl-L-arginine <=> N2-Succinyl-L-ornithine. N2-Succinyl-L-arginine + 2 H2O <=> N2-Succinyl-L-ornithine + CO2 + 2 Ammonia (R04189, EC 3.5.3.23). Catalysed by succinylarginine dihydrolase: astB (LDL65_04225).
Step 3: N2-Succinyl-L-ornithine <=> N-Succinyl-L-glutamate 5-semialdehyde. N2-Succinyl-L-ornithine + 2-Oxoglutarate <=> N-Succinyl-L-glutamate 5-semialdehyde + L-Glutamate (R04217, EC 2.6.1.81). Catalysed by succinylornithine aminotransferase: LDL65_04245.
Step 4: N-Succinyl-L-glutamate 5-semialdehyde <=> N-Succinyl-L-glutamate. N-Succinyl-L-glutamate 5-semialdehyde + NAD+ + H2O <=> N-Succinyl-L-glutamate + NADH + H+ (R05049, EC 1.2.1.71). Catalysed by succinylglutamic semialdehyde dehydrogenase: astD (LDL65_04230).
Step 5: N-Succinyl-L-glutamate <=> L-Glutamate. N-Succinyl-L-glutamate + H2O <=> L-Glutamate + Succinate (R00411, EC 3.5.1.96). Catalysed by succinylglutamate desuccinylase: astE (LDL65_04215).

[Molybdenum cofactor biosynthesis, GTP => molybdenum cofactor (module M00880, complete in this genome)]
Step 1: GTP <=> (8S)-3',8-Cyclo-7,8-dihydroguanosine 5'-triphosphate. GTP + S-Adenosyl-L-methionine + Reduced acceptor <=> (8S)-3',8-Cyclo-7,8-dihydroguanosine 5'-triphosphate + 5'-Deoxyadenosine + L-Methionine + Acceptor (R09394, EC 4.1.99.22). Catalysed by GTP 3',8-cyclase: LDL65_03750.
Step 2: (8S)-3',8-Cyclo-7,8-dihydroguanosine 5'-triphosphate <=> Precursor Z. (8S)-3',8-Cyclo-7,8-dihydroguanosine 5'-triphosphate + H2O <=> Precursor Z + Diphosphate (R11372, EC 4.6.1.17). Catalysed by cyclic pyranopterin monophosphate synthase: moaC (LDL65_16275).
Step 3: Precursor Z <=> Molybdopterin. Precursor Z + 2 Thiocarboxy-[sulfur-carrier protein] <=> Molybdopterin + 2 Sulfur-carrier protein (R09395, EC 2.8.1.12). Catalysed by molybdopterin synthase catalytic subunit: moaE (LDL65_16285).
Step 4: Molybdopterin <=> Adenylated molybdopterin. ATP + Molybdopterin <=> Diphosphate + Adenylated molybdopterin (R09726, EC 2.7.7.75). Catalysed by molybdopterin adenylyltransferase: moaB (LDL65_19950).
Step 5: Adenylated molybdopterin <=> Molybdoenzyme molybdenum cofactor. Adenylated molybdopterin + Molybdate <=> Molybdoenzyme molybdenum cofactor + AMP + H2O (R09735, EC 2.10.1.1). Catalysed by molybdopterin molybdotransferase: LDL65_19955.

[Methionine degradation (module M00035, complete in this genome)]
Step 1: L-Methionine <=> S-Adenosyl-L-methionine. Orthophosphate + Diphosphate + S-Adenosyl-L-methionine <=> ATP + L-Methionine + H2O (R00177, EC 2.5.1.6). Catalysed by S-adenosylmethionine synthetase: metK (LDL65_09045).
Step 2: S-Adenosyl-L-methionine <=> S-Adenosyl-L-homocysteine. S-Adenosyl-L-methionine + DNA cytosine <=> S-Adenosyl-L-homocysteine + 5-Methylcytosine in DNA (R04858, EC 2.1.1.37). Catalysed by DNA (cytosine-5)-methyltransferase 1: LDL65_23835.
Step 3: S-Adenosyl-L-homocysteine <=> L-Homocysteine. S-Adenosyl-L-homocysteine + H2O <=> Adenosine + L-Homocysteine (R00192, EC 3.13.2.1). Catalysed by adenosylhomocysteinase: ahcY (LDL65_09100).
Step 4: L-Serine + L-Homocysteine <=> L-Cystathionine. L-Serine + L-Homocysteine <=> L-Cystathionine + H2O (R01290, EC 4.2.1.22). Catalysed by cystathionine beta-synthase: LDL65_26450.

[Adenine ribonucleotide biosynthesis, IMP => ADP,ATP (module M00049, complete in this genome)]
Step 1: IMP <=> N6-(1,2-Dicarboxyethyl)-AMP. GTP + IMP + L-Aspartate <=> GDP + Orthophosphate + N6-(1,2-Dicarboxyethyl)-AMP (R01135, EC 6.3.4.4). Catalysed by adenylosuccinate synthase: LDL65_13875.
Step 2: N6-(1,2-Dicarboxyethyl)-AMP <=> AMP. N6-(1,2-Dicarboxyethyl)-AMP <=> Fumarate + AMP (R01083, EC 4.3.2.2). Catalysed by adenylosuccinate lyase: purB.
Step 3: AMP <=> ADP. ATP + AMP <=> 2 ADP (R00127, EC 2.7.4.3). Catalysed by adenylate kinase: adk (LDL65_17335).
Step 4: ADP <=> ATP. ATP + NDP <=> ADP + Nucleoside triphosphate (R00331, EC 2.7.4.6). Catalysed by nucleoside-diphosphate kinase: ndk.

[CMP-KDO biosynthesis, ribulose-5P => CMP-KDO (module M00063, complete in this genome)]
Step 1: D-Ribulose 5-phosphate <=> D-Arabinose 5-phosphate. D-Arabinose 5-phosphate <=> D-Ribulose 5-phosphate (R01530, EC 5.3.1.13). Catalysed by arabinose-5-phosphate isomerase: LDL65_15750.
Step 2: D-Arabinose 5-phosphate <=> 3-Deoxy-D-manno-octulosonate 8-phosphate. 3-Deoxy-D-manno-octulosonate 8-phosphate + Orthophosphate <=> Phosphoenolpyruvate + D-Arabinose 5-phosphate + H2O (R03254, EC 2.5.1.55). Catalysed by 2-dehydro-3-deoxyphosphooctonate aldolase (KDO 8-P synthase): kdsA (LDL65_17565).
Step 3: 3-Deoxy-D-manno-octulosonate 8-phosphate <=> 3-Deoxy-D-manno-octulosonate. 3-Deoxy-D-manno-octulosonate 8-phosphate + H2O <=> 3-Deoxy-D-manno-octulosonate + Orthophosphate (R03350, EC 3.1.3.45). Catalysed by 3-deoxy-D-manno-octulosonate 8-phosphate phosphatase (KDO 8-P phosphatase): LDL65_15745.
Step 4: 3-Deoxy-D-manno-octulosonate <=> CMP-3-deoxy-D-manno-octulosonate. CTP + 3-Deoxy-D-manno-octulosonate <=> Diphosphate + CMP-3-deoxy-D-manno-octulosonate (R03351, EC 2.7.7.38). Catalysed by 3-deoxy-manno-octulosonate cytidylyltransferase (CMP-KDO synthetase): kdsB (LDL65_28065).

[Entner-Doudoroff pathway, glucose-6P => glyceraldehyde-3P + pyruvate (module M00008, complete in this genome)]
Step 1: beta-D-Glucose 6-phosphate <=> D-Glucono-1,5-lactone 6-phosphate. Reaction R02736 (zwf), as in step 1 of module M00004.
Step 2: D-Glucono-1,5-lactone 6-phosphate <=> 6-Phospho-D-gluconate. Reaction R02035 (pgl, LDL65_26850), as in step 2 of module M00004.
Step 3: 6-Phospho-D-gluconate <=> 2-Dehydro-3-deoxy-6-phospho-D-gluconate. 6-Phospho-D-gluconate <=> 2-Dehydro-3-deoxy-6-phospho-D-gluconate + H2O (R02036, EC 4.2.1.12). Catalysed by phosphogluconate dehydratase: edd (LDL65_05380).
Step 4: 2-Dehydro-3-deoxy-6-phospho-D-gluconate <=> D-Glyceraldehyde 3-phosphate + Pyruvate (R05605, EC 4.1.2.14). Catalysed by 2-dehydro-3-deoxyphosphogluconate aldolase / (4S)-4-hydroxy-2-oxoglutarate aldolase: LDL65_04755.

[Assimilatory sulfate reduction, sulfate => H2S (module M00176, complete in this genome)]
Step 1: Sulfate <=> Adenylyl sulfate. ATP + Sulfate <=> Diphosphate + Adenylyl sulfate (R00529, EC 2.7.7.4). Catalysed by bifunctional enzyme CysN/CysC: cysN (LDL65_15110); sulfate adenylyltransferase subunit 2: cysD (LDL65_15105).
Step 2: Adenylyl sulfate <=> 3'-Phosphoadenylyl sulfate. ATP + Adenylyl sulfate <=> ADP + 3'-Phosphoadenylyl sulfate (R00509, EC 2.7.1.25). Catalysed by adenylylsulfate kinase: cysC (LDL65_11910); bifunctional enzyme CysN/CysC: cysN.
Step 3: 3'-Phosphoadenylyl sulfate <=> Sulfite. Thioredoxin + 3'-Phosphoadenylyl sulfate <=> Thioredoxin disulfide + Sulfite + Adenosine 3',5'-bisphosphate (R02021, EC 1.8.4.8). Catalysed by phosphoadenosine phosphosulfate reductase: LDL65_03460.
Step 4: Sulfite <=> Hydrogen sulfide. Hydrogen sulfide + 3 NADP+ + 3 H2O <=> Sulfite + 3 NADPH + 3 H+ (R00858, EC 1.8.1.2). Catalysed by sulfite reductase (NADPH) flavoprotein alpha-component: LDL65_15360; sulfite reductase (NADPH) hemoprotein beta-component: LDL65_22990.

[Glycine cleavage system (module M00621, complete in this genome)]
Step 1: Glycine + Lipoylprotein <=> [Protein]-S8-aminomethyldihydrolipoyllysine + CO2 (R03425, EC 1.4.4.2). Catalysed by glycine cleavage system P protein (glycine dehydrogenase): gcvP (LDL65_05025).
Step 2: [Protein]-S8-aminomethyldihydrolipoyllysine + Tetrahydrofolate <=> Dihydrolipoylprotein + 5,10-Methylenetetrahydrofolate + Ammonia (R04125, EC 2.1.2.10). Catalysed by glycine cleavage system T protein (aminomethyltransferase): gcvT (LDL65_05035), gcvT (LDL65_09850).
Step 3: Dihydrolipoylprotein <=> Lipoylprotein. Dihydrolipoylprotein + NAD+ <=> Lipoylprotein + NADH + H+ (R03815, EC 1.8.1.4). Catalysed by dihydrolipoyl dehydrogenase: lpdA.
Step 4: From the substrate of step 2: Glycine + Tetrahydrofolate <=> Ammonia + 5,10-Methylenetetrahydrofolate. Glycine + Tetrahydrofolate + NAD+ <=> 5,10-Methylenetetrahydrofolate + Ammonia + CO2 + NADH + H+ (R01221, EC 1.4.1.27). Catalysed by glycine cleavage system P protein (glycine dehydrogenase): gcvP; dihydrolipoyl dehydrogenase: lpdA; glycine cleavage system T protein (aminomethyltransferase): gcvT; glycine cleavage system H protein: gcvH (LDL65_05020), gcvH (LDL65_09845).

[Catechol ortho-cleavage, catechol => 3-oxoadipate (module M00568, complete in this genome)]
Step 1: Catechol <=> cis,cis-Muconate. Catechol + Oxygen <=> cis,cis-Muconate (R00817, EC 1.13.11.1). Catalysed by catechol 1,2-dioxygenase: catA (LDL65_06480).
Step 2: cis,cis-Muconate <=> (S)-5-Oxo-2,5-dihydrofuran-2-acetate (R06989, EC 5.5.1.1). Catalysed by muconate cycloisomerase: LDL65_06490.
Step 3: (S)-5-Oxo-2,5-dihydrofuran-2-acetate <=> 2-Oxo-2,3-dihydrofuran-5-acetate (R06990, EC 5.3.3.4). Catalysed by muconolactone D-isomerase: catC (LDL65_06485).
Step 4: 2-Oxo-2,3-dihydrofuran-5-acetate <=> 3-Oxoadipate. 2-Oxo-2,3-dihydrofuran-5-acetate + H2O <=> 3-Oxoadipate (R02991, EC 3.1.1.24). Catalysed by 3-oxoadipate enol-lactonase: LDL65_02840, pcaD (LDL65_17985).

[Leucine biosynthesis, 2-oxoisovalerate => 2-oxoisocaproate (module M00432, complete in this genome)]
Step 1: 3-Methyl-2-oxobutanoic acid + Acetyl-CoA <=> alpha-Isopropylmalate. alpha-Isopropylmalate + CoA <=> Acetyl-CoA + 3-Methyl-2-oxobutanoic acid + H2O (R01213, EC 2.3.3.13). Catalysed by 2-isopropylmalate synthase: leuA (LDL65_05810).
Step 2: alpha-Isopropylmalate => (2R,3S)-3-Isopropylmalate. alpha-Isopropylmalate <=> 2-Isopropylmaleate + H2O (R03968, EC 4.2.1.33). Catalysed by 3-isopropylmalate/(R)-2-methylmalate dehydratase large subunit: leuC (LDL65_01315), leuC (LDL65_20645); 3-isopropylmalate/(R)-2-methylmalate dehydratase small subunit: leuD (LDL65_01310), leuD (LDL65_20650). Then: (2R,3S)-3-Isopropylmalate <=> 2-Isopropylmaleate + H2O (R04001, EC 4.2.1.33). Catalysed by 3-isopropylmalate/(R)-2-methylmalate dehydratase large subunit: leuC; 3-isopropylmalate/(R)-2-methylmalate dehydratase small subunit: leuD.
Step 3: (2R,3S)-3-Isopropylmalate <=> 4-Methyl-2-oxopentanoate. (2R,3S)-3-Isopropylmalate + NAD+ <=> (2S)-2-Isopropyl-3-oxosuccinate + NADH + H+ (R04426, EC 1.1.1.85). Catalysed by 3-isopropylmalate dehydrogenase: leuB (LDL65_01300). Then: 4-Methyl-2-oxopentanoate + CO2 <=> (2S)-2-Isopropyl-3-oxosuccinate (R01652). Non-enzymatic.

[Fatty acid biosynthesis, initiation (module M00082, complete in this genome)]
Step 1: Acetyl-CoA <=> Malonyl-CoA. ATP + Acetyl-CoA + HCO3- <=> ADP + Orthophosphate + Malonyl-CoA (R00742, EC 6.4.1.2). Catalysed by acetyl-CoA carboxylase, biotin carboxylase subunit: accC (LDL65_14320); acetyl-CoA carboxylase carboxyl transferase subunit alpha: LDL65_17550; acetyl-CoA carboxylase carboxyl transferase subunit beta: accD (LDL65_01270); acetyl-CoA carboxylase biotin carboxyl carrier protein: accB (LDL65_14325).
Step 2: Malonyl-CoA <=> Malonyl-[acyl-carrier protein]. Malonyl-CoA + Acyl-carrier protein <=> CoA + Malonyl-[acyl-carrier protein] (R01626, EC 2.3.1.39). Catalysed by [acyl-carrier-protein] S-malonyltransferase: fabD (LDL65_03800).
Step 3: From the substrate of step 1: Acetyl-CoA <=> Acetyl-[acyl-carrier protein]. Reaction R01624. No gene is listed for this step.
Step 4: Acetyl-[acyl-carrier protein] + Malonyl-[acyl-carrier protein] <=> Acetoacetyl-[acp]. Reaction R04355 (LDL65_13390, fabB, fabF, LDL65_13375), as in step 1 of module M00083.
Alternative to steps 3-4: Acetyl-CoA + Malonyl-[acyl-carrier protein] <=> Acetoacetyl-[acp]. Acetyl-CoA + Malonyl-[acyl-carrier protein] <=> Acetoacetyl-[acp] + CoA + CO2 (R10707, EC 2.3.1.180). Catalysed by 3-oxoacyl-[acyl-carrier-protein] synthase III: LDL65_02415.

[dTDP-L-Rha biosynthesis, Glc-1P => dTDP-L-Rha (module M00793, complete in this genome)]
Step 1: D-Glucose 1-phosphate <=> dTDP-glucose. dTTP + D-Glucose 1-phosphate <=> Diphosphate + dTDP-glucose (R02328, EC 2.7.7.24). Catalysed by glucose-1-phosphate thymidylyltransferase: rfbA (LDL65_12670).
Step 2: dTDP-glucose <=> dTDP-4-oxo-6-deoxy-D-glucose. dTDP-glucose <=> dTDP-4-oxo-6-deoxy-D-glucose + H2O (R06513, EC 4.2.1.46). Catalysed by dTDP-glucose 4,6-dehydratase: rfbB (LDL65_12675).
Step 3: dTDP-4-oxo-6-deoxy-D-glucose <=> dTDP-4-dehydro-beta-L-rhamnose (R06514, EC 5.1.3.13). Catalysed by dTDP-4-dehydrorhamnose 3,5-epimerase: rfbC (LDL65_12665).
Step 4: dTDP-4-dehydro-beta-L-rhamnose <=> dTDP-L-rhamnose. dTDP-L-rhamnose + NADP+ <=> dTDP-4-dehydro-beta-L-rhamnose + NADPH + H+ (R02777, EC 1.1.1.133). Catalysed by dTDP-4-dehydrorhamnose reductase: LDL65_07865, rfbD (LDL65_12660), LDL65_19525.

[Lipoic acid biosynthesis, plants and bacteria, octanoyl-ACP => dihydrolipoyl-E2/H (module M00881, complete in this genome)]
Step 1: Octanoyl-[acp] <=> [Lipoyl-carrier protein E2]-N6-octanoyl-L-lysine. Octanoyl-[acp] + Lipoyl-carrier protein E2 <=> [Lipoyl-carrier protein E2]-N6-octanoyl-L-lysine + Acyl-carrier protein (R12427, EC 2.3.1.181). Catalysed by lipoyl(octanoyl) transferase: lipB (LDL65_07510).
Step 2: [Lipoyl-carrier protein E2]-N6-octanoyl-L-lysine <=> Enzyme N6-(dihydrolipoyl)lysine. [Lipoyl-carrier protein E2]-N6-octanoyl-L-lysine + [Fe-S] cluster scaffold protein carrying a [4Fe-4S]2+ cluster + 2 S-Adenosyl-L-methionine + 2 Reduced [2Fe-2S] ferredoxin + 8 H+ <=> Enzyme N6-(dihydrolipoyl)lysine + [Fe-S] cluster scaffold protein + 2 Hydrogen sulfide + 4 Fe2+ + 2 L-Methionine + 2 5'-Deoxyadenosine + 2 Oxidized [2Fe-2S] ferredoxin (R12423, EC 2.8.1.8). Catalysed by lipoyl synthase: lipA (LDL65_07505).
Step 3: From the substrate of step 1: Octanoyl-[acp] <=> [Glycine cleavage system H]-N6-octanoyl-L-lysine. Octanoyl-[acp] + Glycine cleavage system H <=> [Glycine cleavage system H]-N6-octanoyl-L-lysine + Acyl-carrier protein (R12428, EC 2.3.1.181). Catalysed by lipoyl(octanoyl) transferase: lipB.
Step 4: [Glycine cleavage system H]-N6-octanoyl-L-lysine <=> Dihydrolipoylprotein. [Glycine cleavage system H]-N6-octanoyl-L-lysine + [Fe-S] cluster scaffold protein carrying a [4Fe-4S]2+ cluster + 2 S-Adenosyl-L-methionine + 2 Reduced [2Fe-2S] ferredoxin + 8 H+ <=> Dihydrolipoylprotein + [Fe-S] cluster scaffold protein + 2 Hydrogen sulfide + 4 Fe2+ + 2 L-Methionine + 2 5'-Deoxyadenosine + 2 Oxidized [2Fe-2S] ferredoxin (R12424, EC 2.8.1.8). Catalysed by lipoyl synthase: lipA.

[Hydroxyproline degradation, trans-4-hydroxy-L-proline => 2-oxoglutarate (module M00948, complete in this genome)]
Step 1: Hydroxyproline <=> cis-4-Hydroxy-D-proline (R03296, EC 5.1.1.8). Catalysed by 4-hydroxyproline epimerase: LDL65_26185.
Step 2: cis-4-Hydroxy-D-proline <=> 1-Pyrroline-4-hydroxy-2-carboxylate. cis-4-Hydroxy-D-proline + Acceptor <=> 1-Pyrroline-4-hydroxy-2-carboxylate + Reduced acceptor (R11428, EC 1.5.99.-). Catalysed by D-hydroxyproline dehydrogenase: LDL65_26200.
Step 3: 1-Pyrroline-4-hydroxy-2-carboxylate <=> 2,5-Dioxopentanoate. 1-Pyrroline-4-hydroxy-2-carboxylate + H2O <=> 2,5-Dioxopentanoate + Ammonia (R02280, EC 3.5.4.22). Catalysed by 1-pyrroline-4-hydroxy-2-carboxylate deaminase: LDL65_26190.
Step 4: 2,5-Dioxopentanoate <=> 2-Oxoglutarate. 2,5-Dioxopentanoate + NADP+ + H2O <=> 2-Oxoglutarate + NADPH + H+ (R00264, EC 1.2.1.26, 1.2.1.3). Catalysed by aldehyde dehydrogenase (NAD+): LDL65_03220; 2,5-dioxopentanoate dehydrogenase: LDL65_21600, LDL65_26195.

[Guanine ribonucleotide degradation, GMP => Urate (module M00959, complete in this genome)]
Step 1: GMP <=> Guanosine. GMP + H2O <=> Guanosine + Orthophosphate (R01227, EC 3.1.3.5, 3.1.3.-). Catalysed by 5'-nucleotidase: LDL65_19740; 5'/3'-nucleotidase: surE; GMP/IMP 5'-nucleotidase: yrfG.
Step 2: Guanosine <=> Guanine. Guanosine + Orthophosphate <=> Guanine + alpha-D-Ribose 1-phosphate (R02147, EC 2.4.2.1). Catalysed by purine-nucleoside/S-methyl-5'-thioadenosine phosphorylase / adenosine deaminase: pgeF; purine/pyrimidine-nucleoside phosphorylase: LDL65_02170.
Step 3: Guanine <=> Xanthine. Guanine + H2O <=> Xanthine + Ammonia (R01676, EC 3.5.4.3). Catalysed by guanine deaminase: guaD (LDL65_03125).
Step 4: Xanthine <=> Urate. Reaction R02103 (LDL65_07220, LDL65_07225, xdhA, xdhB, LDL65_07230), as in step 7 of module M00958.

[UDP-MurNAc biosynthesis, anhMurNAc => UDP-MurNAc (module M00996, complete in this genome)]
Step 1: 1,6-Anhydro-N-acetyl-beta-muramate <=> N-Acetylmuramic acid 6-phosphate. ATP + 1,6-Anhydro-N-acetyl-beta-muramate + H2O <=> ADP + N-Acetylmuramic acid 6-phosphate (R12755, EC 2.7.1.170). Catalysed by anhydro-N-acetylmuramic acid kinase: LDL65_08225.
Step 2: N-Acetylmuramic acid 6-phosphate <=> N-Acetylmuramate. N-Acetylmuramic acid 6-phosphate + H2O <=> N-Acetylmuramate + Orthophosphate (R11785, EC 3.1.3.105). Catalysed by N-acetyl-D-muramate 6-phosphate phosphatase: mupP (LDL65_19420).
Step 3: N-Acetylmuramate <=> N-Acetylmuramic acid alpha-1-phosphate. N-Acetylmuramate + ATP <=> N-Acetylmuramic acid alpha-1-phosphate + ADP (R11024, EC 2.7.1.221). Catalysed by N-acetylmuramate 1-kinase: LDL65_08370.
Step 4: N-Acetylmuramic acid alpha-1-phosphate <=> UDP-N-acetylmuramate. N-Acetylmuramic acid alpha-1-phosphate + UTP <=> UDP-N-acetylmuramate + Diphosphate (R11025, EC 2.7.7.99). Catalysed by N-acetyl-alpha-D-muramate 1-phosphate uridylyltransferase: LDL65_08365.

[Serine biosynthesis, glycerate-3P => serine (module M00020, complete in this genome)]
Step 1: 3-Phospho-D-glycerate <=> 3-Phosphonooxypyruvate. 3-Phospho-D-glycerate + NAD+ <=> 3-Phosphonooxypyruvate + NADH + H+ (R01513, EC 1.1.1.95). Catalysed by D-3-phosphoglycerate dehydrogenase / 2-oxoglutarate reductase: serA (LDL65_09620), LDL65_25505.
Step 2: 3-Phosphonooxypyruvate <=> O-Phospho-L-serine. O-Phospho-L-serine + 2-Oxoglutarate <=> 3-Phosphonooxypyruvate + L-Glutamate (R04173, EC 2.6.1.52). Catalysed by phosphoserine aminotransferase: serC.
Step 3: O-Phospho-L-serine <=> L-Serine. O-Phospho-L-serine + H2O <=> L-Serine + Orthophosphate (R00582, EC 3.1.3.3). Catalysed by phosphoserine phosphatase: serB (LDL65_13775); phosphoserine / homoserine phosphotransferase: thrH.

[Phenylalanine biosynthesis, chorismate => phenylpyruvate => phenylalanine (module M00024, complete in this genome)]
Step 1: Chorismate <=> Prephenate (R01715, EC 5.4.99.5). Catalysed by chorismate mutase: LDL65_12955; chorismate mutase / prephenate dehydratase: pheA (LDL65_19450).
Step 2: Prephenate <=> Phenylpyruvate. Prephenate <=> Phenylpyruvate + H2O + CO2 (R01373, EC 4.2.1.51, 4.2.1.91). Catalysed by cyclohexadienyl dehydratase: LDL65_18885; chorismate mutase / prephenate dehydratase: pheA.
Step 3: Phenylpyruvate <=> L-Phenylalanine. L-Phenylalanine + 2-Oxoglutarate <=> Phenylpyruvate + L-Glutamate (R00694, EC 2.6.1.1, 2.6.1.57, 2.6.1.9). Catalysed by aspartate aminotransferase: LDL65_02470; histidinol-phosphate aminotransferase: LDL65_06180, hisC; aromatic-amino-acid transaminase: LDL65_01385.

[Tyrosine biosynthesis, chorismate => arogenate => tyrosine (module M00040, complete in this genome)]
Step 1: Chorismate <=> Prephenate. Reaction R01715 (LDL65_12955, pheA), as in step 1 of module M00024.
Step 2: Prephenate <=> L-Arogenate. Oxaloacetate + L-Arogenate <=> L-Aspartate + Prephenate (R01731, EC 2.6.1.57). Catalysed by aromatic-amino-acid transaminase: LDL65_01385.
Step 3: L-Arogenate <=> L-Tyrosine. L-Arogenate + NAD+ <=> L-Tyrosine + CO2 + NADH + H+ (R00732, EC 1.3.1.43). Catalysed by cyclohexadieny/prephenate dehydrogenase / 3-phosphoshikimate 1-carboxyvinyltransferase: LDL65_19460.

[Proline biosynthesis, glutamate => proline (module M00015, complete in this genome)]
Step 1: L-Glutamate <=> L-Glutamyl 5-phosphate. ATP + L-Glutamate <=> ADP + L-Glutamyl 5-phosphate (R00239, EC 2.7.2.11). Catalysed by glutamate 5-kinase: proB (LDL65_06370).
Step 2: L-Glutamyl 5-phosphate <=> L-Glutamate 5-semialdehyde. L-Glutamate 5-semialdehyde + Orthophosphate + NADP+ <=> L-Glutamyl 5-phosphate + NADPH + H+ (R03313, EC 1.2.1.41). Catalysed by glutamate-5-semialdehyde dehydrogenase: LDL65_07560.
Step 3: L-Glutamate 5-semialdehyde <=> (S)-1-Pyrroline-5-carboxylate. L-Glutamate 5-semialdehyde <=> (S)-1-Pyrroline-5-carboxylate + H2O (R03314). Non-enzymatic.
Step 4: (S)-1-Pyrroline-5-carboxylate <=> L-Proline. L-Proline + NADP+ <=> (S)-1-Pyrroline-5-carboxylate + NADPH + H+ (R01251, EC 1.5.1.2). Catalysed by pyrroline-5-carboxylate reductase: proC (LDL65_09325).

[UDP-Glc biosynthesis, Glc => UDP-Glc (module M00549, complete in this genome)]
Step 1: alpha-D-Glucose <=> alpha-D-Glucose 6-phosphate. ATP + alpha-D-Glucose <=> ADP + alpha-D-Glucose 6-phosphate (R01786, EC 2.7.1.2). Catalysed by glucokinase: LDL65_05375.
Step 2: alpha-D-Glucose 6-phosphate <=> D-Glucose 1-phosphate. D-Glucose 1-phosphate <=> alpha-D-Glucose 6-phosphate (R00959, EC 5.4.2.2). Catalysed by phosphoglucomutase: pgm (LDL65_25200).
Step 3: D-Glucose 1-phosphate <=> UDP-glucose. UTP + D-Glucose 1-phosphate <=> Diphosphate + UDP-glucose (R00289, EC 2.7.7.9). Catalysed by UTP--glucose-1-phosphate uridylyltransferase: galU (LDL65_25960).

[Betaine biosynthesis, choline => betaine (module M00555, complete in this genome)]
Step 1: Choline <=> Betaine aldehyde. Choline + Acceptor <=> Betaine aldehyde + Reduced acceptor (R01025, EC 1.1.99.1). Catalysed by choline dehydrogenase: betA (LDL65_08915).
Step 2: Betaine aldehyde <=> Betaine. Betaine aldehyde + NAD+ + H2O <=> Betaine + NADH + 2 H+ (R02565, EC 1.2.1.8). Catalysed by betaine-aldehyde dehydrogenase: betB (LDL65_08910). Alternatively: Betaine aldehyde + NADP+ + H2O <=> Betaine + NADPH + 2 H+ (R02566, EC 1.2.1.8). Catalysed by betaine-aldehyde dehydrogenase: betB.

[Assimilatory nitrate reduction, nitrate => ammonia (module M00531, complete in this genome)]
Step 1: Nitrate <=> Nitrite. Nitrite + Acceptor + H2O <=> Nitrate + Reduced acceptor (R00798, EC 1.7.99.-). Catalysed by assimilatory nitrate reductase catalytic subunit: LDL65_03305.
Step 2: Nitrite <=> Ammonia. Ammonia + 3 NAD+ + 2 H2O <=> Nitrite + 3 NADH + 3 H+ (R00787, EC 1.7.1.4). Catalysed by nitrite reductase [NAD(P)H] small subunit: nirD (LDL65_03300); nitrite reductase [NAD(P)H] large subunit: nirB (LDL65_03295). Alternatively: Ammonia + 3 NADP+ + 2 H2O <=> Nitrite + 3 NADPH + 3 H+ (R00789, EC 1.7.1.4). Catalysed by nitrite reductase [NAD(P)H] small subunit: nirD; nitrite reductase [NAD(P)H] large subunit: nirB.

[Phosphatidylethanolamine (PE) biosynthesis, PA => PS => PE (module M00093, complete in this genome)]
Step 1: Phosphatidate <=> CDP-diacylglycerol. CTP + Phosphatidate <=> Diphosphate + CDP-diacylglycerol (R01799, EC 2.7.7.41). Catalysed by phosphatidate cytidylyltransferase: LDL65_11010, LDL65_17495.
Step 2: CDP-diacylglycerol <=> Phosphatidylserine. CDP-diacylglycerol + L-Serine <=> CMP + Phosphatidylserine (R01800, EC 2.7.8.8). Catalysed by CDP-diacylglycerol---serine O-phosphatidyltransferase: pssA (LDL65_24060); CDP-diacylglycerol---serine O-phosphatidyltransferase: pssA (LDL65_06620).
Step 3: Phosphatidylserine <=> Phosphatidylethanolamine. Phosphatidylserine <=> Phosphatidylethanolamine + CO2 (R02055, EC 4.1.1.65). Catalysed by phosphatidylserine decarboxylase: asd (LDL65_13780), LDL65_22125.

[Arginine biosynthesis, ornithine => arginine (module M00844, complete in this genome)]
Step 1: Carbamoyl phosphate + L-Ornithine <=> L-Citrulline. Carbamoyl phosphate + L-Ornithine <=> Orthophosphate + L-Citrulline (R01398, EC 2.1.3.3). Catalysed by ornithine carbamoyltransferase: LDL65_05000, argF (LDL65_16935).
Step 2: L-Citrulline + L-Aspartate <=> N-(L-Arginino)succinate. ATP + L-Citrulline + L-Aspartate <=> AMP + Diphosphate + N-(L-Arginino)succinate (R01954, EC 6.3.4.5). Catalysed by argininosuccinate synthase: LDL65_16980.
Step 3: N-(L-Arginino)succinate <=> L-Arginine + Fumarate. N-(L-Arginino)succinate <=> Fumarate + L-Arginine (R01086, EC 4.3.2.1). Catalysed by argininosuccinate lyase: argH (LDL65_04325), argH (LDL65_10130).

[UDP-QuiNAc biosynthesis, UDP-GlcNAc => UDP-QuiNAc (module M01009, complete in this genome)]
Step 1: UDP-N-acetyl-alpha-D-glucosamine <=> UDP-2-acetamido-4-dehydro-2,6-dideoxyglucose. UDP-N-acetyl-alpha-D-glucosamine <=> UDP-2-acetamido-4-dehydro-2,6-dideoxyglucose + H2O (R10266, EC 4.2.1.135). Catalysed by UDP-N-acetylglucosamine 4,6-dehydratase: LDL65_19550.
